abscisic acid biosynthesis in an organism or community that the file does not name
Subsystem of soybeangeorge (diCenzo-Lab/011_2023_Soybean_FBA), a genome-scale metabolic model of an organism or community that the file does not name. It holds 3 reactions and 17 genes.
The model file names no subsystems; reactions are grouped by the subsystem or pathway that their identifiers have in BiGG, VMH, KEGG or MetaCyc, so a group may be only a fragment of its pathway.

1. 9'-cis-Neoxanthin:9-cis-epoxycarotenoid dioxygenase
   oxygen + 9'-cis-neoxanthin -> 2-cis,4-trans-xanthoxin + (3S,5R,6R)-3,5-dihydroxy-6,7-didehydro-5,6-dihydro-12'-apo-β-caroten-12'-al  (cytosol)
   Genes: GN7V-61632 or GN7V-41090 or GN7V-45798 or GN7V-47068 or GN7V-48923 or GN7V-50070 or GN7V-51056 or GN7V-51383 or GN7V-56035 or GN7V-56217

2. xanthoxin:NAD+ oxidoreductase
   NAD c + 2-cis,4-trans-xanthoxin -> H+ + NADH + (+)-cis-abscisic aldehyde  (cytosol)
   Genes: GN7V-59417 or GN7V-44365 or GN7V-48670 or GN7V-60435 or GN7V-41872 or GN7V-48356 or GN7V-59649

3. abscisic-aldehyde:oxygen oxidoreductase
   (+)-cis-abscisic aldehyde + oxygen + H2O -> H+ + hydrogen peroxide + 2-cis-abscisate  (cytosol)